Automatically generated from KEGG database (sysbiomics/Limosilactobacillus_reuteri_KUB_AC5-GSMM): Drug metabolism - other enzymes
Organism: an organism or community that the file does not name
10 reactions and 8 genes.

1. ATP:5-fluorouridine 5'-phosphotransferase, EC 2.7.1.48
   ATP + 5-Fluorouridine → ADP + 5-Fluorouridine monophosphate  (system)
   Genes: LAR_1148
   Note: Included by getKEGGModelForOrganism (without HMMs)

2. ATP:5-fluorodeoxyuridine 5'-phosphotransferase, EC 2.7.1.21
   ATP + 5-Fluorodeoxyuridine → ADP + 5-Fluorodeoxyuridine monophosphate  (system)
   Genes: LAR_0441
   Note: Included by getKEGGModelForOrganism (without HMMs)

3. 6-thioinosine 5'-monophosphate:diphosphate phospho-D-ribosyltransferase, EC 2.4.2.8
   5-Phospho-alpha-D-ribose 1-diphosphate + 6-Mercaptopurine → Diphosphate + 6-Thioinosine-5'-monophosphate  (system)
   Genes: LAR_0256 or LAR_1802
   Note: Included by getKEGGModelForOrganism (without HMMs)

4. 6-thioinosine 5'-monophosphate:NAD+ oxidoreductase, EC 1.1.1.205
   H2O + NAD+ + 6-Thioinosine-5'-monophosphate → NADH + H+ + 6-Thioxanthine 5'-monophosphate  (system)
   Genes: LAR_0110
   Note: Included by getKEGGModelForOrganism (without HMMs)

5. 6-thioxanthine 5'-monophosphate:L-glutamine amido-ligase (AMP-forming), EC 6.3.5.2
   H2O + ATP + L-Glutamine + 6-Thioxanthine 5'-monophosphate → Diphosphate + AMP + L-Glutamate + 6-Thioguanosine monophosphate  (system)
   Genes: LAR_1510
   Note: Included by getKEGGModelForOrganism (without HMMs)

6. 6-methylthiopurine 5'-monophosphate ribonucleotide:diphosphate phospho-D-ribosyltransferase, EC 2.4.2.8
   5-Phospho-alpha-D-ribose 1-diphosphate + 6-Methylmercaptopurine → Diphosphate + 6-Methylthiopurine 5'-monophosphate ribonucleotide  (system)
   Genes: LAR_0256 or LAR_1802
   Note: Included by getKEGGModelForOrganism (without HMMs)

7. 6-thioguanosine monophosphate:diphosphate phospho-D-ribosyltransferase, EC 2.4.2.8
   5-Phospho-alpha-D-ribose 1-diphosphate + Thioguanine → Diphosphate + 6-Thioguanosine monophosphate  (system)
   Genes: LAR_0256 or LAR_1802
   Note: Included by getKEGGModelForOrganism (without HMMs)

8. ATP:5-fluorouridine-diphosphate phosphotransferase, EC 2.7.4.6
   ATP + 5-Fluorouridine diphosphate → ADP + 5-Fluorouridine triphosphate  (system)
   Genes: LAR_0192
   Note: Included by getKEGGModelForOrganism (without HMMs)

9. ATP:5-fluorodeoxyuridine-diphosphate phosphotransferase, EC 2.7.4.6
   ATP + 5-Fluorodeoxyuridine diphosphate → ADP + 5-Fluorodeoxyuridine triphosphate  (system)
   Genes: LAR_0192
   Note: Included by getKEGGModelForOrganism (without HMMs)

10. 5-fluorodeoxyuridine-triphosphate diphosphohydrolase, EC 3.6.1.23
   H2O + 5-Fluorodeoxyuridine triphosphate → Diphosphate + 5-Fluorodeoxyuridine monophosphate  (system)
   Genes: LAR_0288
   Note: Included by getKEGGModelForOrganism (without HMMs)